Path2Models BMID000000140784: Limonene and pinene degradation
Organism: Bacillus clausii (strain KSM-K16)
5 reactions and 11 genes.
The model assigns no subsystems; reactions are grouped by the KEGG pathway of their KEGG reaction, so a group may be only a fragment of its pathway. Arrows are two-way because the pipeline did not curate directions.

- H2O + Myrtenol + an oxidized electron acceptor <=> AH2 + dioxygen + alpha-pinene in the intracellular. alpha-Pinene dehydrogenase (EC 1.14.-.-), encoded by ABC0972.
- H2O + pinocarveol <=> 2 H(+) + dioxygen + alpha-pinene + 2 e(-) in the intracellular. alpha-Pinene monooxygenase (EC 1.14.-.-), encoded by ABC0972.
- H2O + alpha-pinene oxide + NAD(+) <=> H(+) + NADH(2-) + dioxygen + alpha-pinene in the intracellular. alpha-Pinene monooxygenase (EC 1.14.13.-), encoded by ABC3398.
- H2O + perillyl aldehyde + NAD(+) <=> 2 H(+) + NADH(2-) + perillate in the intracellular. Aldehyde:NAD+ oxidoreductase (EC 1.2.1.3), encoded by ABC0047 or ABC0470 or ABC1114 or ABC1279 or ABC1818 or ABC3014 or ABC3810.
- CoA + 2,6-Dimethyl-5-methylene-3-oxo-heptanoyl-CoA <=> propionyl-CoA(4-) + 3-Isopropylbut-3-enoyl-CoA in the intracellular. 2,6-Dimethyl-5-methylene-3-oxo-heptanoyl-CoA C-acetyltransferase (EC 2.3.1.-), encoded by ABC0742 or ABC1043.

Genes: ABC0972, ABC3398, ABC0047, ABC0470, ABC1114, ABC1279, ABC1818, ABC3014, ABC3810, ABC0742, ABC1043